# Ribosome - Nostoc sp. UHCC 0702
KEGG pathway nosu03010
Organism: Nostoc sp. UHCC 0702 (Prokaryotes > Bacteria > Cyanobacteriota > Nostoc)
Projected from a reference pathway through KEGG orthologs, so not all of it need apply to this organism.
Only part of this genome's gene assignments is listed here.
Class: Genetic Information Processing > Translation

## Genes
  rplA (JYQ62_37630): large subunit ribosomal protein L1 [K02863]
  rplK (JYQ62_37625): large subunit ribosomal protein L11 [K02867]
  rplN (JYQ62_35635): large subunit ribosomal protein L14 [K02874]
  rplP (JYQ62_35650): large subunit ribosomal protein L16 [K02878]
  rplQ (JYQ62_35560): large subunit ribosomal protein L17 [K02879]
  rplT (JYQ62_33160): large subunit ribosomal protein L20 [K02887]
  rplU (JYQ62_33635): large subunit ribosomal protein L21 [K02888]
  rplV (JYQ62_35660): large subunit ribosomal protein L22 [K02890]
  rpmA (JYQ62_33640): large subunit ribosomal protein L27 [K02899]
  rpmE (JYQ62_35540): large subunit ribosomal protein L31 [K02909]
  JYQ62_28395: 50S ribosomal protein L32 [K02911]
  rpmG (JYQ62_11090): large subunit ribosomal protein L33 [K02913]
  rpmH (JYQ62_31575): large subunit ribosomal protein L34 [K02914]
  rpmI (JYQ62_33165): large subunit ribosomal protein L35 [K02916]
  rpmJ (JYQ62_35580): large subunit ribosomal protein L36 [K02919]
  rplE (JYQ62_35625): large subunit ribosomal protein L5 [K02931]
  rplL (JYQ62_26275): large subunit ribosomal protein L7/L12 [K02935]
  rplL (JYQ62_37640): large subunit ribosomal protein L7/L12 [K02935]
  rplI (JYQ62_32060): large subunit ribosomal protein L9 [K02939]
  JYQ62_28285: 30S ribosomal protein S1 [K02945]
  rpsK (JYQ62_35570): small subunit ribosomal protein S11 [K02948]
  rpsM (JYQ62_35575): small subunit ribosomal protein S13 [K02952]
  rpsN (JYQ62_29420): small subunit ribosomal protein S14 [K02954]
  rpsO (JYQ62_20265): small subunit ribosomal protein S15 [K02956]
  rpsP (JYQ62_29620): small subunit ribosomal protein S16 [K02959]
  rpsQ (JYQ62_35640): small subunit ribosomal protein S17 [K02961]
  rpsS (JYQ62_35665): small subunit ribosomal protein S19 [K02965]
  rpsB (JYQ62_26135): small subunit ribosomal protein S2 [K02967]
  rpsC (JYQ62_35655): small subunit ribosomal protein S3 [K02982]
  rpsD (JYQ62_01315): small subunit ribosomal protein S4 [K02986]
  rpsE (JYQ62_35605): small subunit ribosomal protein S5 [K02988]
  rpsG (JYQ62_36875): small subunit ribosomal protein S7 [K02992]
  rpsH (JYQ62_35620): small subunit ribosomal protein S8 [K02994]
  rpsI (JYQ62_35545): small subunit ribosomal protein S9 [K02996]
